One subsystem of bin_19 (msysbio/microbetag), a genome-scale metabolic model of an organism or community that the file does not name: 63 reactions and 69 genes.
The model file names no subsystems; reactions are grouped by the subsystem or pathway that their identifiers have in BiGG, VMH, KEGG or MetaCyc, so a group may be only a fragment of its pathway.

- H+ [extracellular space] + Fumarate [extracellular space] <-> Fumarate [cytosol] + H+ [cytosol]. Transport of dicarboxylates, extracellular (EC 2.A.56.-.-), encoded by bin_19.peg.95.
- Succinate [extracellular space] + H+ [extracellular space] <-> Succinate [cytosol] + H+ [cytosol]. Transport of succinate, extracellular (EC 2.A.56.-.-), encoded by bin_19.peg.95.
- L-methionine R-oxide [extracellular space] + H2O [cytosol] + ATP [cytosol] -> L-methionine R-oxide [cytosol] + ADP [cytosol] + Phosphate [cytosol] + H+ [cytosol]. L-methionine R-oxide transport via ABC system, encoded by bin_19.peg.844.
- Pb [cytosol] + H2O [cytosol] + ATP [cytosol] -> Pb [extracellular space] + ADP [cytosol] + Phosphate [cytosol] + H+ [cytosol]. Lead (Pb+2) ABC transporter, encoded by bin_19.peg.2057 or bin_19.peg.449.
- Salicin [extracellular space] + Phosphoenolpyruvate [cytosol] <-> Salicin-6P [cytosol] + Pyruvate [cytosol]. salicin transport via PEP:Pyr PTS, encoded by bin_19.peg.3509.
- GLUM [extracellular space] + Phosphoenolpyruvate [cytosol] <-> D-Glucosamine phosphate [cytosol] + Pyruvate [cytosol]. D-glucosamine transport via PEP:Pyr PTS, encoded by bin_19.peg.3509.
- D-Fructose [extracellular space] + Phosphoenolpyruvate [cytosol] <-> D-fructose-1-phosphate [cytosol] + Pyruvate [cytosol]. D-fructose transport via PEP:Pyr PTS, encoded by bin_19.peg.3509.
- D-Mannitol [extracellular space] + Phosphoenolpyruvate [cytosol] <-> D-mannitol-1-phosphate [cytosol] + Pyruvate [cytosol]. mannitol transport via PEP:Pyr PTS, encoded by bin_19.peg.3509.
- Maltose [extracellular space] + Phosphoenolpyruvate [cytosol] <-> maltose-6-phosphate [cytosol] + Pyruvate [cytosol]. maltose transport via PEP:Pyr PTS, encoded by bin_19.peg.3509.
- Sucrose [extracellular space] + Phosphoenolpyruvate [cytosol] <-> 6-Phosphosucrose [cytosol] + Pyruvate [cytosol]. sucrose transport via PEP:Pyr PTS, encoded by bin_19.peg.3509.
- Dulcose [extracellular space] + Phosphoenolpyruvate [cytosol] <-> Galactitol 1-phosphate [cytosol] + Pyruvate [cytosol]. Galactitol transport via PEP:Pyr PTS, encoded by bin_19.peg.3509.
- N-Acetyl-D-glucosamine [extracellular space] + Phosphoenolpyruvate [cytosol] <-> Pyruvate [cytosol] + N-Acetyl-D-glucosamine 6-phosphate [cytosol]. N-Acetyl-D-glucosamine transport via PEP:Pyr PTS, encoded by bin_19.peg.3509.
- Ursin [extracellular space] + Phosphoenolpyruvate [cytosol] <-> Arbutin-6P [cytosol] + Pyruvate [cytosol]. arbutin transport via PEP:Pyr PTS, encoded by bin_19.peg.3509.
- Sorbitol [extracellular space] + Phosphoenolpyruvate [cytosol] <-> Sorbitol 6-phosphate [cytosol] + Pyruvate [cytosol]. D-sorbitol transport via PEP:Pyr PTS (periplasm), encoded by bin_19.peg.3509.
- D-Mannose [extracellular space] + Phosphoenolpyruvate [cytosol] <-> D-mannose-6-phosphate [cytosol] + Pyruvate [cytosol]. D-mannose transport via PEP:Pyr PTS, encoded by bin_19.peg.3509.
- D-Glucose [extracellular space] + Phosphoenolpyruvate [cytosol] <-> D-glucose-6-phosphate [cytosol] + Pyruvate [cytosol]. D-glucose transport via PEP:Pyr PTS, encoded by bin_19.peg.3510 or bin_19.peg.3509.
- TRHL [extracellular space] + Phosphoenolpyruvate [cytosol] <-> Trehalose 6-phosphate [cytosol] + Pyruvate [cytosol]. trehalose transport via PEP:Pyr PTS, encoded by bin_19.peg.3509.
- Cd2+ [cytosol] + H2O [cytosol] + ATP [cytosol] -> Cd2+ [extracellular space] + ADP [cytosol] + Phosphate [cytosol] + H+ [cytosol]. Cadmium-translocating P-type ATPase (EC 3.6.3.3, 3.6.3.46, 3.A.3.-.-), encoded by bin_19.peg.2057 or bin_19.peg.449.
- H+ [extracellular space] + K+ [extracellular space] + Cd2+ [cytosol] <-> H+ [cytosol] + K+ [cytosol] + Cd2+ [extracellular space]. cadminum transport out via antiport, encoded by bin_19.peg.3573.
- L-Glutamate [extracellular space] + Na+ [extracellular space] <-> Na+ [cytosol] + L-Glutamate [cytosol]. Na+/glutamate symport, encoded by bin_19.peg.30.
- L-Glutamate [extracellular space] + H+ [extracellular space] <-> L-Glutamate [cytosol] + H+ [cytosol]. GLUt2, encoded by bin_19.peg.30.
- Ubiquinone-8 [extracellular space] + H2O [cytosol] + D-Glucose [cytosol] -> Ubiquinol-8 [extracellular space] + H+ [cytosol] + GLCN [cytosol]. Glucose dehydrogenase (ubiquinone-8 as acceptor) (periplasm), encoded by bin_19.peg.480.
- Ca2+ [cytosol] + H+ [extracellular space] <-> Ca2+ [extracellular space] + H+ [cytosol]. calcium transport in/out via proton antiporter (EC 2.A.19.-.-), encoded by bin_19.peg.802.
- NADH [cytosol] + NADP [cytosol] + 2 H+ [extracellular space] <-> NAD [cytosol] + NADPH [cytosol] + 2 H+ [cytosol]. NAD(P) transhydrogenase (periplasm) (EC 1.6.1.1), encoded by bin_19.peg.657 or bin_19.peg.658 or bin_19.peg.656.
- Cys-Gly [extracellular space] + H2O [cytosol] + ATP [cytosol] -> Cys-Gly [cytosol] + ADP [cytosol] + Phosphate [cytosol] + H+ [cytosol]. oligopeptide-transporting ATPase (EC 3.6.3.23, 3.A.1.5.-), encoded by bin_19.peg.1742 or bin_19.peg.2602 or bin_19.peg.2512.
- NH3 [extracellular space] <-> NH3 [cytosol]. Ammonia transport via diffusion, encoded by bin_19.peg.74.
- Ni2+ [extracellular space] + H2O [cytosol] + ATP [cytosol] -> Ni2+ [cytosol] + ADP [cytosol] + Phosphate [cytosol] + H+ [cytosol]. nickel transport via ABC system (EC 3.6.3.24, 7.2.2.i), encoded by bin_19.peg.2603 or bin_19.peg.2513 or bin_19.peg.2747.
- Phosphate [extracellular space] + H2O [cytosol] + ATP [cytosol] -> ADP [cytosol] + 2 Phosphate [cytosol] + H+ [cytosol]. phosphate-transporting ATPase (EC 3.6.3.27, 3.A.1.7.-, 7.3.2.1), encoded by bin_19.peg.3385 or bin_19.peg.3387 or bin_19.peg.3389 or bin_19.peg.3344 or bin_19.peg.3388.
- L-Methionine [extracellular space] + H2O [cytosol] + ATP [cytosol] -> ADP [cytosol] + Phosphate [cytosol] + L-Methionine [cytosol] + H+ [cytosol]. nonpolar-amino-acid-transporting ATPase (EC 3.6.3.22), encoded by bin_19.peg.844.
- D-Methionine [extracellular space] + H2O [cytosol] + ATP [cytosol] -> D-Methionine [cytosol] + ADP [cytosol] + Phosphate [cytosol] + H+ [cytosol]. D-methionine transport via ABC system (EC 7.4.2.j), encoded by bin_19.peg.844.
- Gly-Cys [extracellular space] + H2O [cytosol] + ATP [cytosol] -> ADP [cytosol] + Phosphate [cytosol] + H+ [cytosol] + Gly-Cys [cytosol]. Gly-Cys ABC transporters (EC 3.A.1.5.-), encoded by bin_19.peg.1917 or bin_19.peg.979.
- Ubiquinone-8 [cytosol] + NADH [cytosol] + 4.5 H+ [cytosol] <-> Ubiquinol-8 [cytosol] + NAD [cytosol] + 3.5 H+ [extracellular space]. NADH dehydrogenase (ubiquinone-8 & 3.5 protons) (EC 1.6.5.3), encoded by (bin_19.peg.2291 or bin_19.peg.1335) and (bin_19.peg.1325 or bin_19.peg.2284) and (bin_19.peg.2294 or bin_19.peg.1337) and (bin_19.peg.2289 or bin_19.peg.1331) and (bin_19.peg.2290 or bin_19.peg.1335) and bin_19.peg.1333 and (bin_19.peg.2292 or bin_19.peg.1336) and (bin_19.peg.2287 or bin_19.peg.1328) and (bin_19.peg.2286 or bin_19.peg.1327) and (bin_19.peg.2283 or bin_19.peg.1324) and bin_19.peg.1330 and bin_19.peg.1334 and (bin_19.peg.2285 or bin_19.peg.1326) and bin_19.peg.1332.
- Fe2+ [cytosol] <-> Fe2+ [extracellular space]. iron (II) transport via diffusion (extracellular to periplasm), encoded by bin_19.peg.2046.
- L-Lactate [extracellular space] + H+ [extracellular space] <-> L-Lactate [cytosol] + H+ [cytosol]. L-lactate reversible transport via proton symport, encoded by bin_19.peg.2362.
- H+ [cytosol] + Na+ [extracellular space] <-> H+ [extracellular space] + Na+ [cytosol]. Proton sodium antiport, encoded by bin_19.peg.2118 or bin_19.peg.2118 or bin_19.peg.802.
- Phosphonate [extracellular space] + H2O [cytosol] + ATP [cytosol] -> Phosphonate [cytosol] + ADP [cytosol] + Phosphate [cytosol] + H+ [cytosol]. phosphonate-transporting ATPase (EC 3.6.3.28, 7.3.2.2), encoded by bin_19.peg.705 or bin_19.peg.706 or bin_19.peg.704.
- L-Methionine S-oxide [extracellular space] + H2O [cytosol] + ATP [cytosol] -> ADP [cytosol] + Phosphate [cytosol] + H+ [cytosol] + L-Methionine S-oxide [cytosol]. L-methionine S-oxide transport via ABC system, encoded by bin_19.peg.844.
- Cl- [cytosol] <-> Cl- [extracellular space]. chloride (Cl-1) transport via diffusion (extracellular to periplasm), encoded by bin_19.peg.126 or bin_19.peg.126.
- Hg2+ [cytosol] + H2O [cytosol] + ATP [cytosol] -> Hg2+ [extracellular space] + ADP [cytosol] + Phosphate [cytosol] + H+ [cytosol]. Mercury (Hg+2) ABC transporter (periplasm), encoded by bin_19.peg.2057 or bin_19.peg.449.
- 0.5 O2 [cytosol] + 6 H+ [cytosol] + 2 Cytochrome c2+ [cytosol] -> H2O [cytosol] + 4 H+ [extracellular space] + 2 Cytochrome c3+ [cytosol]. cytochrome-c oxidase (H+/e- = 2) (EC 1.9.3.1), encoded by bin_19.peg.526 and bin_19.peg.525 and bin_19.peg.527.
- H+ [extracellular space] + K+ [cytosol] <-> H+ [cytosol] + K+ [extracellular space]. potassium transport out via proton antiport (EC 2.A.37.-.-), encoded by bin_19.peg.285.
- Mn2+ [extracellular space] + H2O [cytosol] + ATP [cytosol] -> Mn2+ [cytosol] + ADP [cytosol] + Phosphate [cytosol] + H+ [cytosol]. ABC-type manganese permease complex (EC 3.6.3.35, 3.A.1.15.-, 7.2.2.c), encoded by bin_19.peg.2670 and bin_19.peg.2672 and bin_19.peg.2669 and bin_19.peg.2671.
- K+ [extracellular space] <-> K+ [cytosol]. Potassium uptake (EC 1.A.1.-.-), encoded by bin_19.peg.1585.
- Ala-Ala [extracellular space] + H2O [cytosol] + ATP [cytosol] -> ADP [cytosol] + Phosphate [cytosol] + H+ [cytosol] + Ala-Ala [cytosol]. D-alanyl-D-alanine (DalaDala) transport via ABC system (periplasm) (EC 3.6.3.23), encoded by bin_19.peg.1742 or bin_19.peg.2602 or bin_19.peg.2512.
- H2O [cytosol] -> H2O [extracellular space]. H2Ot5, no gene assigned.
- Mg [extracellular space] + H2O [cytosol] + ATP [cytosol] -> Mg [cytosol] + ADP [cytosol] + Phosphate [cytosol] + H+ [cytosol]. Mg2+-importing ATPase (EC 3.6.3.2, 7.2.2.m), no gene assigned.
- fe3 [extracellular space] + H2O [cytosol] + ATP [cytosol] -> fe3 [cytosol] + ADP [cytosol] + Phosphate [cytosol] + H+ [cytosol]. ATP phosphohydrolase (ferric-ion-transporting) (EC 3.6.3.30, 7.2.2.e), no gene assigned.
- O2 [extracellular space] <-> O2 [cytosol]. O2 transport via diffusion, no gene assigned.
- Methanol [extracellular space] <-> Methanol [cytosol]. Methanol diffusion, no gene assigned.
- CO2 [extracellular space] <-> CO2 [cytosol]. CO2 transporter via diffusion, no gene assigned.
- H+ [extracellular space] + Thiamine phosphate [extracellular space] -> H+ [cytosol] + Thiamine phosphate [cytosol]. Trimetaphosphate transport in via proton symport, no gene assigned.
- H+ [extracellular space] + Myristic acid [extracellular space] -> H+ [cytosol] + Myristic acid [cytosol]. Tetradecanoate transport via proton symport, no gene assigned.
- Co2+ [extracellular space] -> Co2+ [cytosol]. cobalt (Co+2) transport via diffusion (extracellular to periplasm), no gene assigned.
- 1,2-Diacyl-sn-glycerol dioctadecanoyl [extracellular space] -> 1,2-Diacyl-sn-glycerol dioctadecanoyl [cytosol]. 1,2 diacylglycerol transport via flipping (periplasm to cytoplasm, n-C18:0), no gene assigned.
- 2 H+ [cytosol] + Mg [extracellular space] -> 2 H+ [extracellular space] + Mg [cytosol]. magnesium (Mg+2) transport in/out via proton antiport (periplasm), no gene assigned.
- H+ [cytosol] + fe3 [extracellular space] -> H+ [extracellular space] + fe3 [cytosol]. TRANS-RXNBWI-115525, no gene assigned.
- Cu2+ [extracellular space] + H2O [cytosol] + ATP [cytosol] -> Cu2+ [cytosol] + ADP [cytosol] + Phosphate [cytosol] + H+ [cytosol]. Copper transport via ABC system, encoded by bin_19.peg.2057 or bin_19.peg.449.
- H2O [cytosol] + ATP [cytosol] + Cu2+ [cytosol] -> ADP [cytosol] + Phosphate [cytosol] + Cu2+ [extracellular space] + H+ [cytosol]. Copper-transporting ATPase (EC 3.6.3.-, 3.6.3.4, 3.A.3.-.-), encoded by bin_19.peg.2057 or bin_19.peg.449.
- Zn2+ [extracellular space] + H2O [cytosol] + ATP [cytosol] -> Zn2+ [cytosol] + ADP [cytosol] + Phosphate [cytosol] + H+ [cytosol]. zinc transport via ABC system (EC 3.A.1.15.-, 7.2.2.s), encoded by bin_19.peg.2735 or bin_19.peg.2736 or bin_19.peg.2737.
- K+ [extracellular space] + Zn2+ [cytosol] + H+ [extracellular space] <-> K+ [cytosol] + Zn2+ [extracellular space] + H+ [cytosol]. ZN2t4, encoded by bin_19.peg.3573.
- Zn2+ [cytosol] -> Zn2+ [extracellular space]. zinc (Zn+2) transport via diffusion (extracellular to periplasm), no gene assigned.
- cytochrome-aa-red [cytosol] + 0.5 O2 [cytosol] + 4 H+ [cytosol] -> cytochrome-aa-ox [cytosol] + H2O [cytosol] + 2 H+ [extracellular space]. cytochrome-aa oxidase (2 protons translocated), no gene assigned.
- Menaquinol 8 [cytosol] + cytochrome-aa-ox [cytosol] -> 2 H+ [extracellular space] + Menaquinone 8 [cytosol] + cytochrome-aa-red [cytosol]. cytochrome-aa reductase (menaquinol: 2 protons), no gene assigned.

Genes: bin_19.peg.95, bin_19.peg.844, bin_19.peg.2057, bin_19.peg.449, bin_19.peg.3509, bin_19.peg.30, bin_19.peg.480, bin_19.peg.802, bin_19.peg.657, bin_19.peg.658, bin_19.peg.656, bin_19.peg.1742, bin_19.peg.2602, bin_19.peg.2512, bin_19.peg.74, bin_19.peg.2603, bin_19.peg.2513, bin_19.peg.2747, bin_19.peg.3385, bin_19.peg.3387, bin_19.peg.3389, bin_19.peg.3344, bin_19.peg.3388, bin_19.peg.2735, bin_19.peg.2736, bin_19.peg.2737, bin_19.peg.1917, bin_19.peg.979, bin_19.peg.2291, bin_19.peg.1335, bin_19.peg.1325, bin_19.peg.2284, bin_19.peg.2294, bin_19.peg.1337, bin_19.peg.2289, bin_19.peg.1331, bin_19.peg.2290, bin_19.peg.1333, bin_19.peg.2292, bin_19.peg.1336, bin_19.peg.2287, bin_19.peg.1328, bin_19.peg.2286, bin_19.peg.1327, bin_19.peg.2283, bin_19.peg.1324, bin_19.peg.1330, bin_19.peg.1334, bin_19.peg.2285, bin_19.peg.1326, bin_19.peg.1332, bin_19.peg.2046, bin_19.peg.2362, bin_19.peg.3573, bin_19.peg.2118, bin_19.peg.705, bin_19.peg.706, bin_19.peg.704, bin_19.peg.126, bin_19.peg.3510, bin_19.peg.526, bin_19.peg.525, bin_19.peg.527, bin_19.peg.285, bin_19.peg.2670, bin_19.peg.2672, bin_19.peg.2669, bin_19.peg.2671, bin_19.peg.1585

Subsystem: Transport